Fatty acid metabolism - Bartonella grahamii
KEGG pathway bgr01212
Organism: Bartonella grahamii (Prokaryotes > Bacteria > Alphaproteobacteria > Bartonella)
The steps and any description are KEGG's general ones. This genome's genes are matched to them by orthology.
Class: Pathway map

[Fatty acid biosynthesis, elongation (module M00083, complete in this genome)]
1) Acetyl-[acyl-carrier protein] + Malonyl-[acyl-carrier protein] => Acetoacetyl-[acp]. Acetyl-[acyl-carrier protein] + Malonyl-[acyl-carrier protein] <=> Acetoacetyl-[acp] + CO2 + Acyl-carrier protein (R04355, EC 2.3.1.179, 2.3.1.41). Catalysed by 3-oxoacyl-[acyl-carrier-protein] synthase I: fabB (Bgr_01280); 3-oxoacyl-[acyl-carrier-protein] synthase II: fabF1 (Bgr_06200), fabF2 (Bgr_11580), fabF3 (Bgr_11590).
2) Acetoacetyl-[acp] => (3R)-3-Hydroxybutanoyl-[acyl-carrier protein]. (3R)-3-Hydroxybutanoyl-[acyl-carrier protein] + NADP+ <=> Acetoacetyl-[acp] + NADPH + H+ (R04533, EC 1.1.1.100). Catalysed by 3-oxoacyl-[acyl-carrier protein] reductase: fabG (Bgr_06180).
3) (3R)-3-Hydroxybutanoyl-[acyl-carrier protein] => But-2-enoyl-[acyl-carrier protein]. (3R)-3-Hydroxybutanoyl-[acyl-carrier protein] <=> But-2-enoyl-[acyl-carrier protein] + H2O (R04428, EC 4.2.1.59). Catalysed by 3-hydroxyacyl-[acyl-carrier protein] dehydratase / trans-2-decenoyl-[acyl-carrier protein] isomerase: fabA (Bgr_01290); 3-hydroxyacyl-[acyl-carrier-protein] dehydratase: fabZ (Bgr_07140).
4) But-2-enoyl-[acyl-carrier protein] => Butyryl-[acp]. Butyryl-[acp] + NAD+ <=> But-2-enoyl-[acyl-carrier protein] + NADH + H+ (R04429, EC 1.3.1.9). Catalysed by enoyl-[acyl-carrier protein] reductase I: fabI1 (Bgr_01270), fabI2 (Bgr_04630). Alternatively: Butyryl-[acp] + NADP+ <=> But-2-enoyl-[acyl-carrier protein] + NADPH + H+ (R04430, EC 1.3.1.10). Catalysed by enoyl-[acyl-carrier protein] reductase I: fabI1, fabI2.
5) Butyryl-[acp] + Malonyl-[acyl-carrier protein] => 3-Oxohexanoyl-[acp]. Butyryl-[acp] + Malonyl-[acyl-carrier protein] <=> 3-Oxohexanoyl-[acp] + CO2 + Acyl-carrier protein (R04952, EC 2.3.1.179, 2.3.1.41). Catalysed by 3-oxoacyl-[acyl-carrier-protein] synthase I: fabB; 3-oxoacyl-[acyl-carrier-protein] synthase II: fabF1, fabF2, fabF3.
6) 3-Oxohexanoyl-[acp] => (3R)-3-Hydroxyhexanoyl-[acyl-carrier protein]. (3R)-3-Hydroxyhexanoyl-[acyl-carrier protein] + NADP+ <=> 3-Oxohexanoyl-[acp] + NADPH + H+ (R04953, EC 1.1.1.100). Catalysed by 3-oxoacyl-[acyl-carrier protein] reductase: fabG.
7) (3R)-3-Hydroxyhexanoyl-[acyl-carrier protein] => trans-Hex-2-enoyl-[acp]. (3R)-3-Hydroxyhexanoyl-[acyl-carrier protein] <=> trans-Hex-2-enoyl-[acp] + H2O (R04954, EC 4.2.1.59). Catalysed by 3-hydroxyacyl-[acyl-carrier protein] dehydratase / trans-2-decenoyl-[acyl-carrier protein] isomerase: fabA; 3-hydroxyacyl-[acyl-carrier-protein] dehydratase: fabZ.
8) trans-Hex-2-enoyl-[acp] => Hexanoyl-[acp]. Hexanoyl-[acp] + NAD+ <=> trans-Hex-2-enoyl-[acp] + NADH + H+ (R04955, EC 1.3.1.9). Catalysed by enoyl-[acyl-carrier protein] reductase I: fabI1, fabI2. Alternatively: Hexanoyl-[acp] + NADP+ <=> trans-Hex-2-enoyl-[acp] + NADPH + H+ (R04956, EC 1.3.1.10). Catalysed by enoyl-[acyl-carrier protein] reductase I: fabI1, fabI2.
9) Hexanoyl-[acp] + Malonyl-[acyl-carrier protein] => 3-Oxooctanoyl-[acp]. Hexanoyl-[acp] + Malonyl-[acyl-carrier protein] <=> 3-Oxooctanoyl-[acp] + CO2 + Acyl-carrier protein (R04957, EC 2.3.1.179, 2.3.1.41). Catalysed by 3-oxoacyl-[acyl-carrier-protein] synthase I: fabB; 3-oxoacyl-[acyl-carrier-protein] synthase II: fabF1, fabF2, fabF3.
10) 3-Oxooctanoyl-[acp] => (3R)-3-Hydroxyoctanoyl-[acyl-carrier protein]. (3R)-3-Hydroxyoctanoyl-[acyl-carrier protein] + NADP+ <=> 3-Oxooctanoyl-[acp] + NADPH + H+ (R04536, EC 1.1.1.100). Catalysed by 3-oxoacyl-[acyl-carrier protein] reductase: fabG.
11) (3R)-3-Hydroxyoctanoyl-[acyl-carrier protein] => trans-Oct-2-enoyl-[acp]. (3R)-3-Hydroxyoctanoyl-[acyl-carrier protein] <=> trans-Oct-2-enoyl-[acp] + H2O (R04537, EC 4.2.1.59). Catalysed by 3-hydroxyacyl-[acyl-carrier protein] dehydratase / trans-2-decenoyl-[acyl-carrier protein] isomerase: fabA; 3-hydroxyacyl-[acyl-carrier-protein] dehydratase: fabZ.
12) trans-Oct-2-enoyl-[acp] => Octanoyl-[acp]. Octanoyl-[acp] + NAD+ <=> trans-Oct-2-enoyl-[acp] + NADH + H+ (R04958, EC 1.3.1.9). Catalysed by enoyl-[acyl-carrier protein] reductase I: fabI1, fabI2. Alternatively: Octanoyl-[acp] + NADP+ <=> trans-Oct-2-enoyl-[acp] + NADPH + H+ (R04959, EC 1.3.1.10). Catalysed by enoyl-[acyl-carrier protein] reductase I: fabI1, fabI2.
13) Octanoyl-[acp] + Malonyl-[acyl-carrier protein] => 3-Oxodecanoyl-[acp]. Octanoyl-[acp] + Malonyl-[acyl-carrier protein] <=> 3-Oxodecanoyl-[acp] + CO2 + Acyl-carrier protein (R04960, EC 2.3.1.179, 2.3.1.41). Catalysed by 3-oxoacyl-[acyl-carrier-protein] synthase I: fabB; 3-oxoacyl-[acyl-carrier-protein] synthase II: fabF1, fabF2, fabF3.
14) 3-Oxodecanoyl-[acp] => (3R)-3-Hydroxydecanoyl-[acyl-carrier protein]. (3R)-3-Hydroxydecanoyl-[acyl-carrier protein] + NADP+ <=> 3-Oxodecanoyl-[acp] + NADPH (R04534, EC 1.1.1.100). Catalysed by 3-oxoacyl-[acyl-carrier protein] reductase: fabG.
15) (3R)-3-Hydroxydecanoyl-[acyl-carrier protein] => trans-Dec-2-enoyl-[acp]. (3R)-3-Hydroxydecanoyl-[acyl-carrier protein] <=> trans-Dec-2-enoyl-[acp] + H2O (R04535, EC 4.2.1.59). Catalysed by 3-hydroxyacyl-[acyl-carrier protein] dehydratase / trans-2-decenoyl-[acyl-carrier protein] isomerase: fabA; 3-hydroxyacyl-[acyl-carrier-protein] dehydratase: fabZ.
16) trans-Dec-2-enoyl-[acp] => Decanoyl-[acp]. Decanoyl-[acp] + NAD+ <=> trans-Dec-2-enoyl-[acp] + NADH + H+ (R04961, EC 1.3.1.9). Catalysed by enoyl-[acyl-carrier protein] reductase I: fabI1, fabI2. Alternatively: Decanoyl-[acp] + NADP+ <=> trans-Dec-2-enoyl-[acp] + NADPH + H+ (R04962, EC 1.3.1.10). Catalysed by enoyl-[acyl-carrier protein] reductase I: fabI1, fabI2.
17) Decanoyl-[acp] + Malonyl-[acyl-carrier protein] => 3-Oxododecanoyl-[acp]. Decanoyl-[acp] + Malonyl-[acyl-carrier protein] <=> 3-Oxododecanoyl-[acp] + CO2 + Acyl-carrier protein (R04963, EC 2.3.1.179, 2.3.1.41). Catalysed by 3-oxoacyl-[acyl-carrier-protein] synthase I: fabB; 3-oxoacyl-[acyl-carrier-protein] synthase II: fabF1, fabF2, fabF3.
18) 3-Oxododecanoyl-[acp] => (3R)-3-Hydroxydodecanoyl-[acyl-carrier protein]. (3R)-3-Hydroxydodecanoyl-[acyl-carrier protein] + NADP+ <=> 3-Oxododecanoyl-[acp] + NADPH + H+ (R04964, EC 1.1.1.100). Catalysed by 3-oxoacyl-[acyl-carrier protein] reductase: fabG.
19) (3R)-3-Hydroxydodecanoyl-[acyl-carrier protein] => trans-Dodec-2-enoyl-[acp]. (3R)-3-Hydroxydodecanoyl-[acyl-carrier protein] <=> trans-Dodec-2-enoyl-[acp] + H2O (R04965, EC 4.2.1.59). Catalysed by 3-hydroxyacyl-[acyl-carrier protein] dehydratase / trans-2-decenoyl-[acyl-carrier protein] isomerase: fabA; 3-hydroxyacyl-[acyl-carrier-protein] dehydratase: fabZ.
20) trans-Dodec-2-enoyl-[acp] => Dodecanoyl-[acyl-carrier protein]. Dodecanoyl-[acyl-carrier protein] + NAD+ <=> trans-Dodec-2-enoyl-[acp] + NADH + H+ (R04724, EC 1.3.1.9). Catalysed by enoyl-[acyl-carrier protein] reductase I: fabI1, fabI2. Alternatively: Dodecanoyl-[acyl-carrier protein] + NADP+ <=> trans-Dodec-2-enoyl-[acp] + NADPH + H+ (R04725, EC 1.3.1.10). Catalysed by enoyl-[acyl-carrier protein] reductase I: fabI1, fabI2.
21) Dodecanoyl-[acyl-carrier protein] + Malonyl-[acyl-carrier protein] => 3-Oxotetradecanoyl-[acp]. Dodecanoyl-[acyl-carrier protein] + Malonyl-[acyl-carrier protein] <=> 3-Oxotetradecanoyl-[acp] + CO2 + Acyl-carrier protein (R04726, EC 2.3.1.179, 2.3.1.41). Catalysed by 3-oxoacyl-[acyl-carrier-protein] synthase I: fabB; 3-oxoacyl-[acyl-carrier-protein] synthase II: fabF1, fabF2, fabF3.
22) 3-Oxotetradecanoyl-[acp] => (3R)-3-Hydroxytetradecanoyl-[acyl-carrier protein]. (3R)-3-Hydroxytetradecanoyl-[acyl-carrier protein] + NADP+ <=> 3-Oxotetradecanoyl-[acp] + NADPH + H+ (R04566, EC 1.1.1.100). Catalysed by 3-oxoacyl-[acyl-carrier protein] reductase: fabG.
23) (3R)-3-Hydroxytetradecanoyl-[acyl-carrier protein] => trans-Tetradec-2-enoyl-[acp]. (3R)-3-Hydroxytetradecanoyl-[acyl-carrier protein] <=> trans-Tetradec-2-enoyl-[acp] + H2O (R04568, EC 4.2.1.59). Catalysed by 3-hydroxyacyl-[acyl-carrier protein] dehydratase / trans-2-decenoyl-[acyl-carrier protein] isomerase: fabA; 3-hydroxyacyl-[acyl-carrier-protein] dehydratase: fabZ.
24) trans-Tetradec-2-enoyl-[acp] => Tetradecanoyl-[acp]. Tetradecanoyl-[acp] + NAD+ <=> trans-Tetradec-2-enoyl-[acp] + NADH + H+ (R04966, EC 1.3.1.9). Catalysed by enoyl-[acyl-carrier protein] reductase I: fabI1, fabI2. Alternatively: Tetradecanoyl-[acp] + NADP+ <=> trans-Tetradec-2-enoyl-[acp] + NADPH + H+ (R04967, EC 1.3.1.10). Catalysed by enoyl-[acyl-carrier protein] reductase I: fabI1, fabI2.
25) Tetradecanoyl-[acp] + Malonyl-[acyl-carrier protein] => 3-Oxohexadecanoyl-[acp]. Tetradecanoyl-[acp] + Malonyl-[acyl-carrier protein] <=> 3-Oxohexadecanoyl-[acp] + CO2 + Acyl-carrier protein (R04968, EC 2.3.1.179, 2.3.1.41). Catalysed by 3-oxoacyl-[acyl-carrier-protein] synthase I: fabB; 3-oxoacyl-[acyl-carrier-protein] synthase II: fabF1, fabF2, fabF3.
26) 3-Oxohexadecanoyl-[acp] => (3R)-3-Hydroxypalmitoyl-[acyl-carrier protein]. (3R)-3-Hydroxypalmitoyl-[acyl-carrier protein] + NADP+ <=> 3-Oxohexadecanoyl-[acp] + NADPH + H+ (R04543, EC 1.1.1.100). Catalysed by 3-oxoacyl-[acyl-carrier protein] reductase: fabG.
27) (3R)-3-Hydroxypalmitoyl-[acyl-carrier protein] => trans-Hexadec-2-enoyl-[acp]. (3R)-3-Hydroxypalmitoyl-[acyl-carrier protein] <=> trans-Hexadec-2-enoyl-[acp] + H2O (R04544, EC 4.2.1.59). Catalysed by 3-hydroxyacyl-[acyl-carrier protein] dehydratase / trans-2-decenoyl-[acyl-carrier protein] isomerase: fabA; 3-hydroxyacyl-[acyl-carrier-protein] dehydratase: fabZ.
28) trans-Hexadec-2-enoyl-[acp] => Hexadecanoyl-[acp]. Hexadecanoyl-[acp] + NAD+ <=> trans-Hexadec-2-enoyl-[acp] + NADH + H+ (R04969, EC 1.3.1.9). Catalysed by enoyl-[acyl-carrier protein] reductase I: fabI1, fabI2. Alternatively: Hexadecanoyl-[acp] + NADP+ <=> trans-Hexadec-2-enoyl-[acp] + NADPH + H+ (R04970, EC 1.3.1.10). Catalysed by enoyl-[acyl-carrier protein] reductase I: fabI1, fabI2.

[Fatty acid biosynthesis, initiation (module M00082, complete in this genome)]
1) Acetyl-CoA => Malonyl-CoA. ATP + Acetyl-CoA + HCO3- <=> ADP + Orthophosphate + Malonyl-CoA (R00742, EC 6.4.1.2). Catalysed by acetyl-CoA carboxylase, biotin carboxylase subunit: accC (Bgr_11270); acetyl-CoA carboxylase carboxyl transferase subunit alpha: accA (Bgr_19950); acetyl-CoA carboxylase carboxyl transferase subunit beta: accD (Bgr_00330); acetyl-CoA carboxylase biotin carboxyl carrier protein: accB (Bgr_11260).
2) Malonyl-CoA => Malonyl-[acyl-carrier protein]. Malonyl-CoA + Acyl-carrier protein <=> CoA + Malonyl-[acyl-carrier protein] (R01626, EC 2.3.1.39). Catalysed by [acyl-carrier-protein] S-malonyltransferase: fabD (Bgr_06170).
3) From the substrate of step 1: Acetyl-CoA => Acetyl-[acyl-carrier protein]. Reaction R01624. No gene is listed for this step.
4) Acetyl-[acyl-carrier protein] + Malonyl-[acyl-carrier protein] => Acetoacetyl-[acp]. Reaction R04355 (fabB, fabF1, fabF2, fabF3), as in step 1 of module M00083.
Alternative to steps 3-4: Acetyl-CoA + Malonyl-[acyl-carrier protein] => Acetoacetyl-[acp]. Acetyl-CoA + Malonyl-[acyl-carrier protein] <=> Acetoacetyl-[acp] + CoA + CO2 (R10707, EC 2.3.1.180). Catalysed by 3-oxoacyl-[acyl-carrier-protein] synthase III: fabH (Bgr_11400).

[Further reactions]
Hexadecanoyl-[acp] => 3-Oxostearoyl-[acp]. Hexadecanoyl-[acp] + Malonyl-[acyl-carrier protein] <=> 3-Oxostearoyl-[acp] + Acyl-carrier protein + CO2 (R07762, EC 2.3.1.179, 2.3.1.41). Catalysed by 3-oxoacyl-[acyl-carrier-protein] synthase I: fabB; 3-oxoacyl-[acyl-carrier-protein] synthase II: fabF1, fabF2, fabF3.
3-Oxostearoyl-[acp] => (3R)-3-Hydroxyoctadecanoyl-[acyl-carrier protein]. 3-Oxostearoyl-[acp] + NADPH + H+ <=> (3R)-3-Hydroxyoctadecanoyl-[acyl-carrier protein] + NADP+ (R07763, EC 1.1.1.100). Catalysed by 3-oxoacyl-[acyl-carrier protein] reductase: fabG.
(3R)-3-Hydroxyoctadecanoyl-[acyl-carrier protein] => (2E)-Octadecenoyl-[acp]. (3R)-3-Hydroxyoctadecanoyl-[acyl-carrier protein] <=> (2E)-Octadecenoyl-[acp] + H2O (R07764, EC 2.3.1.-, 4.2.1.-). Catalysed by 3-hydroxyacyl-[acyl-carrier-protein] dehydratase: fabZ.
(2E)-Octadecenoyl-[acp] => Octadecanoyl-[acyl-carrier protein]. (2E)-Octadecenoyl-[acp] + NADH + H+ <=> Octadecanoyl-[acyl-carrier protein] + NAD+ (R07765, EC 1.3.1.9). Catalysed by enoyl-[acyl-carrier protein] reductase I: fabI1, fabI2.

[Modules complete in this genome]
Fatty acid biosynthesis, initiation (M00082)
Fatty acid biosynthesis, elongation (M00083)

[Related pathways]
Citrate cycle (TCA cycle)
